Lactobacillus plantarum strain PC520 (Tjmoutinho/Lactobacillus): Drug metabolism - cytochrome P450
Organism: Lactiplantibacillus plantarum
3 reactions and 5 genes.
The model file names no subsystems; reactions are grouped by the subsystem or pathway that their identifiers have in BiGG, VMH, KEGG or MetaCyc, so a group may be only a fragment of its pathway.

1. 4-hydroxy-5-phenyltetrahydro-1,3-oxazin-2-one:NAD+ oxidoreductase, EC 1.1.1.1
   NAD + 4-Hydroxy-5-phenyltetrahydro-1,3-oxazin-2-one ⇌ NADH + H+ + 5-Phenyl-1,3-oxazinane-2,4-dione  (cytosol)
   Genes: 1590_._601_._peg_._1944 or 1590_._601_._peg_._2997 or 1590_._601_._peg_._3158 or 1590_._601_._peg_._324 or 1590_._601_._peg_._640

2. alcophosphamide:NAD+ oxidoreductase, EC 1.1.1.1
   NADH + H+ + Aldophosphamide ⇌ NAD + Alcophosphamide  (cytosol)
   Genes: 1590_._601_._peg_._1944 or 1590_._601_._peg_._2997 or 1590_._601_._peg_._3158 or 1590_._601_._peg_._324 or 1590_._601_._peg_._640

3. 2-phenyl-1,3-propanediol monocarbamate:NAD+ oxidoreductase, EC 1.1.1.1
   NAD + 2-Phenyl-1,3-propanediol monocarbamate ⇌ NADH + H+ + 3-Carbamoyl-2-phenylpropionaldehyde  (cytosol)
   Genes: 1590_._601_._peg_._1944 or 1590_._601_._peg_._2997 or 1590_._601_._peg_._3158 or 1590_._601_._peg_._324 or 1590_._601_._peg_._640

Genes: 1590_._601_._peg_._1944, 1590_._601_._peg_._2997, 1590_._601_._peg_._3158, 1590_._601_._peg_._324, 1590_._601_._peg_._640